S. cerevisiae genome-scale model (GargoyleLizy/HPC_Python_parallel_subp): Asparagine metabolism
Organism: an organism or community that the file does not name
4 reactions.

reaction | equation | compartment | EC | gene rule | PMID
ASP31: L-asparaginase 2 | L-asparagine → L-aspartate + NH3 | c | 3.5.1.1 | - | -
ASP33: L-asparaginase 2 | L-asparagine → L-aspartate + NH3 | c | 3.5.1.1 | - | -
ASP34: L-asparaginase 2 | L-asparagine → L-aspartate + NH3 | c | 3.5.1.1 | - | -
ASP1: L-asparaginase 1 | L-asparagine → L-aspartate + NH3 | c | 3.5.1.1 | - | -